One subsystem of Lactobacillus ginsenosidimutans strain EMML 3041 (Tjmoutinho/Lactobacillus), a genome-scale metabolic model of Companilactobacillus ginsenosidimutans: 10 reactions and 15 genes.
The model file names no subsystems; reactions are grouped by the subsystem or pathway that their identifiers have in BiGG, VMH, KEGG or MetaCyc, so a group may be only a fragment of its pathway.

- ATP + D-Ribulose <-> ADP + H+ + D-Ribulose5-phosphate in the cytosol. ATP:D-ribulose 5-phosphotransferase (EC 2.7.1.16, 2.7.1.47), encoded by 1007676_._4_._peg_._218 or (1007676_._4_._peg_._1238 or 1007676_._4_._peg_._1722).
- Xylose <-> D-Lyxulose in the cytosol. D-xylose aldose-ketose-isomerase (EC 5.3.1.5), encoded by 1007676_._4_._peg_._103.
- ATP + D-Lyxulose <-> ADP + H+ + D-Xylulose5-phosphate in the cytosol. ATP:D-xylulose 5-phosphotransferase (EC 2.7.1.17), encoded by 1007676_._4_._peg_._454.
- L-ribulose-5-phosphate <-> D-Xylulose5-phosphate in the cytosol. L-ribulose-5-phosphate 4-epimerase (EC 5.1.3.4), encoded by 1007676_._4_._peg_._219.
- UTP + Glucose-1-phosphate <-> PPi + UDP-glucose in the cytosol. UTP:alpha-D-glucose-1-phosphate uridylyltransferase (EC 2.7.7.9), encoded by 1007676_._4_._peg_._2357.
- ATP + L-Lyxulose <-> ADP + H+ + L-Xylulose 1-phosphate in the cytosol. ATP:L-xylulose 1-phosphotransferase (EC 2.7.1.5), encoded by 1007676_._4_._peg_._1682 or 1007676_._4_._peg_._499.
- L-Xylulose 1-phosphate <-> Glycerone-phosphate + Glycolaldehyde in the cytosol. L-xylulose 1-phosphate glycolaldehyde-lyase (glycerone-phosphate-forming) (EC 4.1.2.19), encoded by 1007676_._4_._peg_._1422.
- NADP + L-Lyxitol <-> NADPH + H+ + L-Arabinose in the cytosol. L-Arabitol:NADP+ 1-oxidoreductase (EC 1.1.1.21), encoded by 1007676_._4_._peg_._1167 or 1007676_._4_._peg_._2165 or 1007676_._4_._peg_._2540.
- L-Arabinose <-> L-Ribulose in the cytosol. L-Arabinose aldose-ketose-isomerase (EC 5.3.1.4), encoded by 1007676_._4_._peg_._220 or 1007676_._4_._peg_._985.
- ATP + L-Ribulose <-> ADP + H+ + L-ribulose-5-phosphate in the cytosol. ATP:L-ribulose 5-phosphotransferase (EC 2.7.1.16), encoded by 1007676_._4_._peg_._218.

Subsystem: Pentose and glucuronate interconversions